One subsystem of Path2Models BMID000000141764, a genome-scale metabolic model of Pelobacter carbinolicus (strain DSM 2380 / Gra Bd 1): 20 reactions and 20 genes.
The model assigns no subsystems; reactions are grouped by the KEGG pathway of their KEGG reaction, so a group may be only a fragment of its pathway. Arrows are two-way because the pipeline did not curate directions.

1. CDP-diacylglycerol:L-serine 3-phosphatidyltransferase, EC 2.7.8.8
   H(+) + CMP + 3-sn-phosphatidyl-L-serine <=> a CDP-diacylglycerol + L-serine  (intracellular)
   Genes: Pcar_2802

2. CTP:phosphatidate cytidyltransferase, EC 2.7.7.41
   H(+) + diphosphate(3-) + a CDP-diacylglycerol <=> H(+) + a 1,2-diacylglycerol-3-phosphate + CTP(3-)  (intracellular)
   Genes: Pcar_1916 or Pcar_2778

3. acyl-CoA:1-acyl-sn-glycerol-3-phosphate 2-O-acyltransferase, EC 2.3.1.51
   a 1,2-diacylglycerol-3-phosphate + CoA <=> 1-acyl-sn-glycerol 3-phosphate + acyl-CoA  (intracellular)
   Genes: Pcar_0644 or Pcar_2662

4. acyl-CoA:sn-glycerol-3-phosphate 1-O-acyltransferase, EC 2.3.1.15
   CoA + 1-acyl-sn-glycerol 3-phosphate <=> acyl-CoA + sn-glycerol 3-phosphate(2-)  (intracellular)
   Genes: Pcar_0651 or Pcar_1435

5. sn-Glycero-3-phosphoethanolamine glycerophosphohydrolase, EC 3.1.4.2, 3.1.4.46
   H2O + sn-glycero-3-phosphoethanolamine zwitterion <=> H(+) + ethanolamine + sn-glycerol 3-phosphate(2-)  (intracellular)
   Genes: Pcar_1855 or Pcar_2333

6. ethanolamine ammonia-lyase (acetaldehyde-forming), EC 4.3.1.7
   NH4(+) + acetaldehyde <=> ethanolamine  (intracellular)
   Genes: Pcar_0467

7. L-1-phosphatidylethanolamine:L-serine phosphatidyltransferase, EC 2.7.8.29
   ethanolamine + 3-sn-phosphatidyl-L-serine <=> sn-glycero-3-phosphoethanolamine zwitterion + L-serine  (intracellular)
   Genes: Pcar_1908 or Pcar_2301

8. Phsophatidyl-L-serine carboxy-lyase, EC 4.1.1.65
   H(+) + 3-sn-phosphatidyl-L-serine <=> CO(2) + sn-glycero-3-phosphoethanolamine zwitterion  (intracellular)
   Genes: Pcar_1908 or Pcar_2301

9. 2-Acyl-sn-glycero-3-phosphoethanolamine O-acyltransferase, EC 2.3.1.40
   2-acyl-sn-glycero-3-phosphoethanolamine + acyl-[acyl-carrier protein] <=> sn-glycero-3-phosphoethanolamine zwitterion + holo-[acyl-carrier protein]  (intracellular)
   Genes: Pcar_2776

10. sn-Glycerol-3-phosphate:NAD+ 2-oxidoreductase, EC 1.1.1.261, 1.1.1.8, 1.1.1.94
   H(+) + NADH(2-) + glycerone phosphate <=> sn-glycerol 3-phosphate(2-) + NAD(+)  (intracellular)
   Genes: Pcar_0007

11. sn-Glycerol-3-phosphate:NADP+ 2-oxidoreductase, EC 1.1.1.261, 1.1.1.94
   H(+) + NADPH + glycerone phosphate <=> NADP(+) + sn-glycerol 3-phosphate(2-)  (intracellular)
   Genes: Pcar_0007

12. sn-Glycerol-3-phosphate:(acceptor) 2-oxidoreductase, EC 1.1.5.3, 1.1.99.5
   H(+) + sn-glycerol 3-phosphate(2-) + FAD <=> H(+) + FADH2 + glycerone phosphate  (intracellular)
   Genes: Pcar_0048

13. Phosphatidylglycerophosphate phosphohydrolase, EC 3.1.3.27
   H2O + 3-(3-sn-phosphatidyl)-sn-glycerol 1-phosphate <=> sn-glycerol 3-phosphate(2-) + phosphate  (intracellular)
   Genes: Pcar_2402

14. sn-Glycero-3-phosphocholine glycerophosphohydrolase, EC 3.1.4.2, 3.1.4.46
   H2O + L-alpha-glycerophosphocholine <=> H(+) + sn-glycerol 3-phosphate(2-) + choline  (intracellular)
   Genes: Pcar_1855 or Pcar_2333

15. CDP-diacylglycerol:sn-glycerol-3-phosphate 3-phosphatidyltransferase, EC 2.7.8.5
   H(+) + CMP + 3-(3-sn-phosphatidyl)-sn-glycerol 1-phosphate <=> a CDP-diacylglycerol + sn-glycerol 3-phosphate(2-)  (intracellular)
   Genes: Pcar_1307 or Pcar_2777

16. CDP-diacylglycerol:phosphatidylglycerol 3-phosphatidyltransferase, EC 2.7.8.-, 2.7.8.5
   H(+) + CMP + a cardiolipin <=> a CDP-diacylglycerol + sn-glycerol 3-phosphate(2-)  (intracellular)
   Genes: Pcar_0507

17. R07390, EC 2.7.8.-
   alditol + a cardiolipin <=> 2 sn-glycerol 3-phosphate(2-)  (intracellular)
   Genes: Pcar_0507

18. ATP:1,2-diacylglycerol 3-phosphotransferase, EC 2.7.1.107
   H(+) + a 1,2-diacylglycerol-3-phosphate + ADP <=> ATP + 1,2-diacyl-sn-glycerol  (intracellular)
   Genes: Pcar_1234

19. 1,2-diacyl-sn-glycerol 3-phosphate phosphohydrolase, EC 3.1.3.4, 3.1.3.81
   1,2-diacyl-sn-glycerol + phosphate <=> a 1,2-diacylglycerol-3-phosphate + H2O  (intracellular)
   Genes: Pcar_1234

20. CTP:1,2-diacyl-sn-glycerol 3-phosphotransferase, EC 2.7.1.174
   H(+) + a 1,2-diacylglycerol-3-phosphate + CDP <=> 1,2-diacyl-sn-glycerol + CTP(3-)  (intracellular)
   Genes: Pcar_1234

Genes: Pcar_2802, Pcar_0644, Pcar_2662, Pcar_0651, Pcar_1435, Pcar_1234, Pcar_1855, Pcar_2333, Pcar_0007, Pcar_0048, Pcar_0467, Pcar_2402, Pcar_1916, Pcar_2778, Pcar_1908, Pcar_2301, Pcar_2776, Pcar_1307, Pcar_2777, Pcar_0507

Subsystem: Glycerophospholipid metabolism